1284663.3 (emmamglass/Bacterial_Pathogens_GENRE_Database): Amino sugar and nucleotide sugar metabolism
Organism: Lactiplantibacillus plantarum ZJ316
20 reactions and 28 genes.
The model file names no subsystems; reactions are grouped by the subsystem or pathway that their identifiers have in BiGG, VMH, KEGG or MetaCyc, so a group may be only a fragment of its pathway.
The model names genes by KEGG entries, such as abra:BN85314460. These are probably homologs, not this organism's own genes.

1. chitobiose N-acetylglucosaminohydrolase (rxn15005_c), EC 3.2.1.52
   Chitobiose + H2O <-> 2 N-Acetyl-beta-D-glucosamine  (cytosol)
   Genes: abra:BN85314460 or rbar:AWN76_000305 or cprv:CYPRO_2013 or pth:PTH_2281 or aaxa:NCTC10138_00181

2. Protein-N(pai)-phosphohistidine:sugar N(pai)-phosphotransferase (rxn15535_c), EC 2.7.1.69
   N-Acetyl-beta-D-glucosamine + Protein N-pros-phosphohistidine <-> N-Acetyl-D-glucosamine 6-phosphate + Protein histidine  (cytosol)
   Genes: lpt:zj316_2822 or lpt:zj316_2460

3. N-Acetyl-D-glucosamine-6-phosphate amidohydrolase (rxn01484_c), EC 3.5.1.25
   N-Acetyl-D-glucosamine 6-phosphate + H2O <-> D-Glucosamine phosphate + Acetate  (cytosol)
   Genes: lpl:lp_0562

4. D-Glucosamine-6-Phosphate Aminohydrolase (Ketol Isomerizing) (rxn15061_c), EC 3.5.99.6
   H2O + D-Glucosamine phosphate <-> NH3 + 6-O-phosphonato-beta-D-fructofuranose  (cytosol)
   Genes: lpl:lp_0226

5. Atp:D-Glucosamine 6-Phosphotransferase (rxn31936_c), EC 2.7.1.1, 2.7.1.8
   GLUM + ATP <-> ADP + H+ + D-Glucosamine phosphate  (cytosol)
   Genes: law:LACWKB8_1190

6. Phosphoglucosamine Mutase (rxn32450_c), EC 5.4.2.10
   D-Glucosamine phosphate <-> D-Glucosamine1-phosphate  (cytosol)
   Genes: lpj:JDM1_0683

7. Glucosamine-1-Phosphate N-Acetyltransferase (rxn30020_c), EC 2.3.1.157
   Acetyl-CoA + D-Glucosamine1-phosphate -> CoA + H+ + N-Acetyl-D-glucosamine1-phosphate  (cytosol)
   Genes: lpt:zj316_0634

8. Udp-N-Acetylglucosamine Diphosphorylase (rxn30068_c), EC 2.7.7.23
   N-Acetyl-D-glucosamine1-phosphate + UTP <-> PPi + UDP-N-acetylglucosamine  (cytosol)
   Genes: lpt:zj316_0634

9. Phosphoenolpyruvate:Udp-N-Acetyl-D-Glucosamine 1-Carboxyvinyl-Transferase (rxn00461_c), EC 2.5.1.7
   UDP-N-acetylglucosamine + Phosphoenolpyruvate -> UDP-N-acetylglucosamine enolpyruvate + Phosphate  (cytosol)
   Genes: lpl:lp_0510 or lpt:zj316_2332 or sbh:SBI_03195

10. UDP-N-acetylmuramate:NADP+ oxidoreductase (rxn02285_c), EC 1.1.1.158, 1.3.1.98
   UDP-MurNAc + NADP <-> NADPH + H+ + UDP-N-acetylglucosamine enolpyruvate  (cytosol)
   Genes: lpl:lp_0814

11. UDP-N-acetylmuramate:NADP+ oxidoreductase (rxn02284_c), EC 1.1.1.158, 1.3.1.98
   UDP-MurNAc + NAD <-> NADH + H+ + UDP-N-acetylglucosamine enolpyruvate  (cytosol)
   Genes: lpl:lp_0814

12. UDP-N-acetyl-D-glucosamine 2-epimerase (rxn00297_c), EC 5.1.3.14
   UDP-N-acetylglucosamine <-> UDP-N-acetyl-D-mannosamine  (cytosol)
   Genes: lpt:zj316_1201

13. N-Acetylmuramate 6-Phosphate Hydro-Lyase (N-Acetyl-D-Glucosamine 6-Phosphate Forming) (rxn15745_c), EC 4.2.1.126
   2-acetamido-3-O-[(1R)-1-carboxylatoethyl]-2-deoxy-6-O-phosphonato-beta-D-glucopyranose + H2O <-> D-Lactate + N-Acetyl-D-glucosamine 6-phosphate  (cytosol)
   Genes: lpt:zj316_0136

14. N-Acetyl-D-glucosamine 6-phosphate 2-epimerase (rxn01506_c), EC 5.1.3.9
   N-Acetyl-D-glucosamine 6-phosphate <-> N-Acetylmannosamine 6-phosphate  (cytosol)
   Genes: plp:Ple7327_1752 or lpt:zj316_0174

15. Atp:N-Acetyl-D-Glucosamine 6-Phosphotransferase (rxn15155_c), EC 2.7.1.59
   ATP + N-Acetyl-beta-D-glucosamine <-> ADP + H+ + N-Acetyl-D-glucosamine 6-phosphate  (cytosol)
   Genes: cgo:Corgl_1762

16. Protein-N(pai)-phosphohistidine:sugar N(pai)-phosphotransferase (rxn15746_c), EC 2.7.1.69
   N-Acetylmuramate + Protein N-pros-phosphohistidine <-> Protein histidine + 2-acetamido-3-O-[(1R)-1-carboxylatoethyl]-2-deoxy-6-O-phosphonato-beta-D-glucopyranose  (cytosol)
   Genes: sagq:EP23_03045 or lpt:zj316_0927 or pdm:ADU72_1251 or lpl:lp_3008

17. N-Acetylneuraminate pyruvate-lyase (N-acetyl-D-mannosamine-forming) (rxn15267_c), EC 4.1.3.3
   5-acetamido-3,5-dideoxy-D-glycero-beta-D-galacto-non-2-ulopyranosonate <-> Pyruvate + N-Acetyl-D-mannosamine  (cytosol)
   Genes: lpl:lp_3568

18. [1,4-(N-Acetyl-beta-D-glucosaminyl)]n glycanohydrolase (rxn06152_c), EC 3.2.1.14
   H2O <-> N-Acetyl-D-glucosaminide  (cytosol)
   Genes: jde:Jden_1381

19. [1,4-(N-Acetyl-beta-D-glucosaminyl)]n glycanohydrolase (rxn15160_c), EC 3.2.1.14
   H2O -> N-Acetyl-beta-D-glucosamine  (cytosol)
   Genes: jde:Jden_1381

20. Udp-4-Deoxy-4-Formamido-L-Arabinose:Undecaprenyl-Phosphate 4-Deoxy-4-Formamido-L-Arabinosyltransferase (rxn07476_c), EC 2.4.2.-, 2.7.8.30
   UDP-L-Ara4FN + H+ + Undecaprenylphosphate <-> Undecaprenyl phosphate alpha-L-Ara4FN + UDP  (cytosol)
   Genes: doe:DENOEST_2063